combine_halo_meta100_iML1515_gap_fill_with_core_biomass_without_missing_genes (Halo-GEM): Glutamate Metabolism
Organism: an organism that the file does not name
5 reactions and 6 genes.

reaction | equation | compartment | EC | gene rule | PMID
Glutaminase | L-glutamine + H2O -> ammonium + L-glutamate | cytosol | 1.4.1.13, 1.4.7.1, 3.5.1.2, 3.5.1.38, 4.3.3.6, 6.3.4.2, 6.3.5.2, 6.3.5.4, 6.3.5.5 | g3520 | -
Glutamate Decarboxylase | L-glutamate + H+ -> 4-aminobutanoate + CO2 | cytosol | 4.1.1.15 | g1819 | -
Glutamate dehydrogenase (NADP) | L-glutamate + NADP+ + H2O <-> 2-oxoglutarate + ammonium + NADPH + H+ | cytosol | 1.4.1.13, 1.4.1.3, 1.4.1.4 | (g2686 and g2687) or g0536 | -
Glutamate synthase (NADPH) | 2-oxoglutarate + L-glutamine + NADPH + H+ -> 2 L-glutamate + NADP+ | cytosol | 1.4.1.13 | g2686 and g2687 | -
Glutamine synthetase | ammonium + ATP + L-glutamate -> ADP + L-glutamine + H+ + phosphate | cytosol | 6.3.1.2 | g2169 | -

Genes: g3520, g1819, g2686, g2687, g0536, g2169